One subsystem of SRR9275203.asm1 (Gibbons-Lab/2021_microbiome_course_data), a genome-scale metabolic model of an organism or community that the file does not name: 6 reactions and 4 genes.
The model file names no subsystems; reactions are grouped by the subsystem or pathway that their identifiers have in BiGG, VMH, KEGG or MetaCyc, so a group may be only a fragment of its pathway.

1. CELBt2
   Cellobiose [extracellular space] + H+ [extracellular space] → Cellobiose [cytosol] + H+ [cytosol]
   Genes: k141_66_3

2. GALt2_3
   Beta D-Galactose [extracellular space] + H+ [extracellular space] → Beta D-Galactose [cytosol] + H+ [cytosol]
   Genes: k141_66_3

3. GLCAt2
   Alpha D-glucose [extracellular space] + H+ [extracellular space] → Alpha D-glucose [cytosol] + H+ [cytosol]
   Genes: k141_66_3

4. NAt6
   H+ [extracellular space] + Sodium [extracellular space] → H+ [cytosol] + Sodium [cytosol]
   Genes: k141_74_130

5. D sorbitol transport in via proton symport
   H+ [extracellular space] + D-Sorbitol [extracellular space] → H+ [cytosol] + D-Sorbitol [cytosol]
   Genes: k141_66_13 or k141_66_3

6. XANt3
   Uracil [extracellular space] + Xanthine [extracellular space] → Uracil [cytosol] + Xanthine [cytosol]
   Genes: k141_30_51

Genes: k141_66_3, k141_74_130, k141_66_13, k141_30_51

Subsystem: Secondary transporters